Biosynthesis of secondary metabolites - Populus alba (white poplar) (part 1 of 6)
KEGG pathway palz01110
Organism: Populus alba (white poplar) (Eukaryotes > Plants > Eudicots > Willow family)
The steps and any description are KEGG's general ones. This genome's genes are matched to them by orthology.
Class: Pathway map

Phytosterol biosynthesis, squalene 2,3-epoxide => campesterol/sitosterol (module M00917, complete in this genome)
1) (S)-2,3-Epoxysqualene <=> Cycloartenol (R03200, EC 5.4.99.8). Catalysed by cycloartenol synthase: 118029067, 118042654, 118050538, 118053411, 118053412, 118053414.
2) Cycloartenol <=> 24-Methylidenecycloartanol. Cycloartenol + S-Adenosyl-L-methionine <=> 24-Methylidenecycloartanol + S-Adenosyl-L-homocysteine (R07481, EC 2.1.1.41). Catalysed by sterol 24-C-methyltransferase: 118027720, 118047027, 118051651.
3) 24-Methylidenecycloartanol <=> 3beta-Hydroxy-4beta,14alpha-dimethyl-9beta,19-cyclo-5alpha-ergost-24(24(1))-en-4alpha-carboxylate. 24-Methylidenecycloartanol + 6 Ferrocytochrome b5 + 3 Oxygen + 6 H+ <=> 3beta-Hydroxy-4beta,14alpha-dimethyl-9beta,19-cyclo-5alpha-ergost-24(24(1))-en-4alpha-carboxylate + 6 Ferricytochrome b5 + 4 H2O (R12377, EC 1.14.18.10). Catalysed by plant 4,4-dimethylsterol C-4alpha-methyl-monooxygenase: 118028552, 118036059, 118041303.
4) 3beta-Hydroxy-4beta,14alpha-dimethyl-9beta,19-cyclo-5alpha-ergost-24(24(1))-en-4alpha-carboxylate <=> Cycloeucalenone. 3beta-Hydroxy-4beta,14alpha-dimethyl-9beta,19-cyclo-5alpha-ergost-24(24(1))-en-4alpha-carboxylate + NAD+ <=> Cycloeucalenone + NADH + CO2 + H+ (R12371, EC 1.1.1.418). Catalysed by plant 3beta-hydroxysteroid-4alpha-carboxylate 3-dehydrogenase: 118030630, 118032037.
5) Cycloeucalenone <=> Cycloeucalenol. Reaction R12399. No gene is listed for this step.
6) Cycloeucalenol <=> Obtusifoliol (R03775, EC 5.5.1.9). Catalysed by cycloeucalenol cycloisomerase: 118057574.
7) Obtusifoliol <=> 4alpha-Methyl-5alpha-ergosta-8,14,24(28)-trien-3beta-ol. Obtusifoliol + 3 [Reduced NADPH---hemoprotein reductase] + 3 Oxygen <=> 4alpha-Methyl-5alpha-ergosta-8,14,24(28)-trien-3beta-ol + Formate + 3 [Oxidized NADPH---hemoprotein reductase] + 4 H2O (R05731, EC 1.14.14.154). Catalysed by sterol 14alpha-demethylase: 118042716, 118054407.
8) 4alpha-Methyl-5alpha-ergosta-8,14,24(28)-trien-3beta-ol <=> 4alpha-Methylfecosterol. 4alpha-Methyl-5alpha-ergosta-8,14,24(28)-trien-3beta-ol + NADPH + H+ <=> 4alpha-Methylfecosterol + NADP+ (R07483, EC 1.3.1.70). Catalysed by Delta14-sterol reductase: 118048205.
9) 4alpha-Methylfecosterol <=> 24-Methylenelophenol (R07484, EC 5.3.3.5). Catalysed by cholestenol Delta-isomerase: 118054397.
10) 24-Methylenelophenol <=> 24-Ethylidenelophenol. S-Adenosyl-L-methionine + 24-Methylenelophenol <=> S-Adenosyl-L-homocysteine + 24-Ethylidenelophenol (R05776, EC 2.1.1.143). Catalysed by 24-methylenesterol C-methyltransferase: 118052638, 118061981.
11) 24-Ethylidenelophenol <=> 4alpha-Carboxy-stigmasta-7,24(24(1))-dien-3beta-ol. 24-Ethylidenelophenol + 6 Ferrocytochrome b5 + 3 Oxygen + 6 H+ <=> 4alpha-Carboxy-stigmasta-7,24(24(1))-dien-3beta-ol + 6 Ferricytochrome b5 + 4 H2O (R12379, EC 1.14.18.11). Catalysed by plant 4alpha-monomethylsterol monooxygenase: 118033002, 118058014.
12) 4alpha-Carboxy-stigmasta-7,24(24(1))-dien-3beta-ol <=> Avenastenone. 4alpha-Carboxy-stigmasta-7,24(24(1))-dien-3beta-ol + NAD+ <=> Avenastenone + NADH + CO2 + H+ (R12376, EC 1.1.1.418). Catalysed by plant 3beta-hydroxysteroid-4alpha-carboxylate 3-dehydrogenase: 118030630, 118032037.
13) Avenastenone <=> Delta7-Avenasterol. Reaction R12401. No gene is listed for this step.
14) Delta7-Avenasterol <=> 5-Dehydroavenasterol. Delta7-Avenasterol + 2 Ferrocytochrome b5 + Oxygen + 2 H+ <=> 5-Dehydroavenasterol + 2 Ferricytochrome b5 + 2 H2O (R07486, EC 1.14.19.20). Catalysed by Delta7-sterol 5-desaturase: 118029721, 118056023.
15) 5-Dehydroavenasterol <=> Isofucosterol (R07487, EC 1.3.1.21). Catalysed by 7-dehydrocholesterol reductase: 118045106, 118060206.
16) Isofucosterol <=> beta-Sitosterol. Isofucosterol + NADPH + H+ <=> beta-Sitosterol + NADP+ (R07488, EC 1.3.1.-). Catalysed by Delta24-sterol reductase: 118043059, 118055821.
17) From the product of step 9: 24-Methylenelophenol <=> 3beta-Hydroxyergosta-7,24(24(1))-dien-4alpha-carboxylate. 24-Methylenelophenol + 6 Ferrocytochrome b5 + 3 Oxygen + 6 H+ <=> 3beta-Hydroxyergosta-7,24(24(1))-dien-4alpha-carboxylate + 6 Ferricytochrome b5 + 4 H2O (R12378, EC 1.14.18.11). Catalysed by plant 4alpha-monomethylsterol monooxygenase: 118033002, 118058014.
18) 3beta-Hydroxyergosta-7,24(24(1))-dien-4alpha-carboxylate <=> Episterone. 3beta-Hydroxyergosta-7,24(24(1))-dien-4alpha-carboxylate + NAD+ <=> Episterone + NADH + CO2 + H+ (R12375, EC 1.1.1.418). Catalysed by plant 3beta-hydroxysteroid-4alpha-carboxylate 3-dehydrogenase: 118030630, 118032037.
19) Episterone <=> Episterol. Reaction R12400. No gene is listed for this step.
20) Episterol <=> 5-Dehydroepisterol. Episterol + 2 Ferrocytochrome b5 + Oxygen + 2 H+ <=> 5-Dehydroepisterol + 2 Ferricytochrome b5 + 2 H2O (R07491, EC 1.14.19.20). Catalysed by Delta7-sterol 5-desaturase: 118029721, 118056023.
21) 5-Dehydroepisterol <=> 24-Methylenecholesterol (R07492, EC 1.3.1.21). Catalysed by 7-dehydrocholesterol reductase: 118045106, 118060206.
22) 24-Methylenecholesterol <=> Campesterol. 24-Methylenecholesterol + NADPH + H+ <=> Campesterol + NADP+ (R07493, EC 1.3.1.-). Catalysed by Delta24-sterol reductase: 118043059, 118055821.

Jasmonic acid biosynthesis (module M00113, complete in this genome)
1) (9Z,12Z,15Z)-Octadecatrienoic acid <=> 13(S)-HPOT. (9Z,12Z,15Z)-Octadecatrienoic acid + Oxygen <=> 13(S)-HPOT (R07869, EC 1.13.11.12). Catalysed by lipoxygenase: 118034839, 118037984, 118047238, 118048807, 118049740, 118049741, 118049807, 118053297, 118053845, 118063407.
2) 13(S)-HPOT <=> (9Z,15Z)-(13S)-12,13-Epoxyoctadeca-9,11,15-trienoic acid. 13(S)-HPOT <=> (9Z,15Z)-(13S)-12,13-Epoxyoctadeca-9,11,15-trienoic acid + H2O (R07863, EC 4.2.1.92). Catalysed by hydroperoxide dehydratase: 118028103, 118034157, 118050735, 118050736, 118050738, 118058711.
3) (9Z,15Z)-(13S)-12,13-Epoxyoctadeca-9,11,15-trienoic acid <=> (9S,13S,15Z)-12-Oxophyto-10,15-dienoate (R03402, EC 5.3.99.6). Catalysed by allene oxide cyclase: 118029685, 118056003.
4) (9S,13S,15Z)-12-Oxophyto-10,15-dienoate <=> (9S,13S,15Z)-12-Oxo-10,11-dihydrophyto-15-enoate. (9S,13S,15Z)-12-Oxo-10,11-dihydrophyto-15-enoate + NADP+ <=> (9S,13S,15Z)-12-Oxophyto-10,15-dienoate + NADPH + H+ (R03401, EC 1.3.1.42). Catalysed by 12-oxophytodienoic acid reductase: 118035423, 118035544, 118035545, 118035559, 118035560, 118038840, 118040682, 118040684, 118048069, 118056689, 118059364, 118062405.
5) (9S,13S,15Z)-12-Oxo-10,11-dihydrophyto-15-enoate <=> OPC8-CoA. ATP + (9S,13S,15Z)-12-Oxo-10,11-dihydrophyto-15-enoate + CoA <=> AMP + Diphosphate + OPC8-CoA (R07887, EC 6.2.1.-). Catalysed by OPC-8:0 CoA ligase 1: 118061952.
6) OPC8-CoA <=> trans-2-Enoyl-OPC8-CoA. OPC8-CoA + FAD <=> trans-2-Enoyl-OPC8-CoA + FADH2 (R07888, EC 1.3.3.6). Catalysed by acyl-CoA oxidase: 118032493, 118037497, 118039118, 118043562, 118048503, 118050430, 118056657, 118062822.
7) trans-2-Enoyl-OPC8-CoA <=> 3-Oxo-OPC8-CoA. 3-Hydroxy-OPC8-CoA <=> trans-2-Enoyl-OPC8-CoA + H2O (R07889, EC 4.2.1.17). Catalysed by enoyl-CoA hydratase/3-hydroxyacyl-CoA dehydrogenase: 118032861, 118036960, 118051653. Alternatively: 3-Hydroxy-OPC8-CoA + NAD+ <=> 3-Oxo-OPC8-CoA + NADH + H+ (R07890, EC 1.1.1.211, 1.1.1.35). Catalysed by enoyl-CoA hydratase/3-hydroxyacyl-CoA dehydrogenase: 118032861, 118036960, 118051653.
8) 3-Oxo-OPC8-CoA <=> OPC6-CoA. OPC6-CoA + Acetyl-CoA <=> CoA + 3-Oxo-OPC8-CoA (R07891, EC 2.3.1.16). Catalysed by acetyl-CoA acyltransferase 1: 118044135, 118054539, 118061407, 118061418.
9) OPC6-CoA <=> trans-2-Enoyl-OPC6-CoA. OPC6-CoA + FAD <=> trans-2-Enoyl-OPC6-CoA + FADH2 (R07892, EC 1.3.3.6). Catalysed by acyl-CoA oxidase: 118032493, 118037497, 118039118, 118043562, 118048503, 118050430, 118056657, 118062822.
10) trans-2-Enoyl-OPC6-CoA <=> 3-Oxo-OPC6-CoA. 3-Hydroxy-OPC6-CoA <=> trans-2-Enoyl-OPC6-CoA + H2O (R07893, EC 4.2.1.17). Catalysed by enoyl-CoA hydratase/3-hydroxyacyl-CoA dehydrogenase: 118032861, 118036960, 118051653. Alternatively: 3-Hydroxy-OPC6-CoA + NAD+ <=> 3-Oxo-OPC6-CoA + NADH + H+ (R07894, EC 1.1.1.211, 1.1.1.35). Catalysed by enoyl-CoA hydratase/3-hydroxyacyl-CoA dehydrogenase: 118032861, 118036960, 118051653.
11) 3-Oxo-OPC6-CoA <=> OPC4-CoA. OPC4-CoA + Acetyl-CoA <=> CoA + 3-Oxo-OPC6-CoA (R07895, EC 2.3.1.16). Catalysed by acetyl-CoA acyltransferase 1: 118044135, 118054539, 118061407, 118061418.
12) OPC4-CoA <=> trans-2-Enoyl-OPC4-CoA. OPC4-CoA + FAD <=> trans-2-Enoyl-OPC4-CoA + FADH2 (R07896, EC 1.3.3.6). Catalysed by acyl-CoA oxidase: 118032493, 118037497, 118039118, 118043562, 118048503, 118050430, 118056657, 118062822.
13) trans-2-Enoyl-OPC4-CoA <=> 3-Oxo-OPC4-CoA. 3-Hydroxy-OPC4-CoA <=> trans-2-Enoyl-OPC4-CoA + H2O (R07897, EC 4.2.1.17). Catalysed by enoyl-CoA hydratase/3-hydroxyacyl-CoA dehydrogenase: 118032861, 118036960, 118051653. Alternatively: 3-Hydroxy-OPC4-CoA + NAD+ <=> 3-Oxo-OPC4-CoA + NADH + H+ (R07898, EC 1.1.1.211, 1.1.1.35). Catalysed by enoyl-CoA hydratase/3-hydroxyacyl-CoA dehydrogenase: 118032861, 118036960, 118051653.
14) 3-Oxo-OPC4-CoA <=> (+)-7-Isojasmonic acid CoA. (+)-7-Isojasmonic acid CoA + Acetyl-CoA <=> CoA + 3-Oxo-OPC4-CoA (R07899, EC 2.3.1.16). Catalysed by acetyl-CoA acyltransferase 1: 118044135, 118054539, 118061407, 118061418.
15) (+)-7-Isojasmonic acid CoA => (+)-7-Isojasmonic acid. Reaction R07902. No gene is listed for this step.

Monolignol biosynthesis, phenylalanine/tyrosine => monolignol (module M00039, complete in this genome)
1) L-Phenylalanine <=> trans-Cinnamate. L-Phenylalanine <=> trans-Cinnamate + Ammonia (R00697, EC 4.3.1.24). Catalysed by phenylalanine ammonia-lyase: 118045919, 118048308, 118052332, 118060001, 118060002.
2) trans-Cinnamate <=> 4-Coumarate. trans-Cinnamate + [Reduced NADPH---hemoprotein reductase] + Oxygen <=> 4-Coumarate + [Oxidized NADPH---hemoprotein reductase] + H2O (R02253, EC 1.14.14.91). Catalysed by trans-cinnamate 4-monooxygenase: 118042637, 118044218, 118054034.
3) New starting compound: L-Tyrosine <=> 4-Coumarate. Reaction R00737. No gene is listed for this step.
4) 4-Coumarate <=> p-Coumaroyl-CoA. ATP + 4-Coumarate + CoA <=> AMP + Diphosphate + p-Coumaroyl-CoA (R01616, EC 6.2.1.12). Catalysed by 4-coumarate--CoA ligase: 118028670, 118032475, 118036342, 118042928, 118044726, 118044727, 118044728, 118048808, 118053061, 118053957, 118054715, 118055998, 118057596, 118061083, 118062687.
5) p-Coumaroyl-CoA <=> 4-Hydroxycinnamyl aldehyde. 4-Hydroxycinnamyl aldehyde + CoA + NADP+ <=> p-Coumaroyl-CoA + NADPH + H+ (R01615, EC 1.2.1.44). Catalysed by cinnamoyl-CoA reductase: 118034044, 118034046, 118034052, 118034053, 118034054, 118034058, 118034059, 118034060, 118053528, 118053529, 118053532, 118054652.
6) 4-Hydroxycinnamyl aldehyde <=> 4-Coumaryl alcohol. 4-Hydroxycinnamyl aldehyde + NADPH + H+ <=> 4-Coumaryl alcohol + NADP+ (R07437, EC 1.1.1.195). Catalysed by cinnamyl-alcohol dehydrogenase: 118040756, 118040758, 118052663, 118052943, 118055351, 118059168; cinnamyl-alcohol dehydrogenase: 118029499, 118029500, 118029502, 118029503, 118029504, 118029505, 118029506, 118029507, 118035882, 118035884, 118035886, 118035887, 118035890, 118040810, 118040816, 118040820, 118040821, 118040832, 118040850, 118044378, 118045311, 118045312, 118045313, 118045314, 118048576, 118057267, 118061010.
7) From the product of step 4: p-Coumaroyl-CoA <=> 4-Coumaroylshikimate. p-Coumaroyl-CoA + Shikimate <=> CoA + 4-Coumaroylshikimate (R02416, EC 2.3.1.133). Catalysed by shikimate O-hydroxycinnamoyltransferase: 118030233, 118033504, 118034014, 118034341, 118034374, 118034380, 118043146, 118046175, 118046176, 118047552, 118047645, 118047646, 118047648, 118048835, 118048836, 118048923, 118053131, 118053604, 118054672, 118058446, 118060260, 118060261, 118060262, 118060268.
8) 4-Coumaroylshikimate <=> 5-O-Caffeoylshikimic acid. 4-Coumaroylshikimate + [Reduced NADPH---hemoprotein reductase] + Oxygen <=> 5-O-Caffeoylshikimic acid + [Oxidized NADPH---hemoprotein reductase] + H2O (R06582, EC 1.14.14.96). Catalysed by 5-O-(4-coumaroyl)-D-quinate 3'-monooxygenase: 118033187, 118033188, 118052995.
9) 5-O-Caffeoylshikimic acid <=> Caffeoyl-CoA. 5-O-Caffeoylshikimic acid + CoA <=> Caffeoyl-CoA + Shikimate (R07433, EC 2.3.1.133). Catalysed by shikimate O-hydroxycinnamoyltransferase: 118030233, 118033504, 118034014, 118034341, 118034374, 118034380, 118043146, 118046175, 118046176, 118047552, 118047645, 118047646, 118047648, 118048835, 118048836, 118048923, 118053131, 118053604, 118054672, 118058446, 118060260, 118060261, 118060262, 118060268.
10) Caffeoyl-CoA <=> Feruloyl-CoA. S-Adenosyl-L-methionine + Caffeoyl-CoA <=> S-Adenosyl-L-homocysteine + Feruloyl-CoA (R01942, EC 2.1.1.104). Catalysed by caffeoyl-CoA O-methyltransferase: 118046454, 118054196, 118054411, 118055414, 118059202.
11) Feruloyl-CoA <=> Coniferyl aldehyde. Coniferyl aldehyde + CoA + NADP+ <=> Feruloyl-CoA + NADPH + H+ (R02193, EC 1.2.1.44). Catalysed by cinnamoyl-CoA reductase: 118034044, 118034046, 118034052, 118034053, 118034054, 118034058, 118034059, 118034060, 118053528, 118053529, 118053532, 118054652.
12) Coniferyl aldehyde <=> Coniferyl alcohol. Coniferyl alcohol + NADP+ <=> Coniferyl aldehyde + NADPH + H+ (R02593, EC 1.1.1.195). Catalysed by cinnamyl-alcohol dehydrogenase: 118040756, 118040758, 118052663, 118052943, 118055351, 118059168; cinnamyl-alcohol dehydrogenase: 118029499, 118029500, 118029502, 118029503, 118029504, 118029505, 118029506, 118029507, 118035882, 118035884, 118035886, 118035887, 118035890, 118040810, 118040816, 118040820, 118040821, 118040832, 118040850, 118044378, 118045311, 118045312, 118045313, 118045314, 118048576, 118057267, 118061010.
13) From the product of step 11: Coniferyl aldehyde <=> 5-Hydroxyconiferaldehyde. Coniferyl aldehyde + NADPH + H+ + Oxygen <=> 5-Hydroxyconiferaldehyde + NADP+ + H2O (R06572, EC 1.14.13.-). Catalysed by ferulate-5-hydroxylase: 118029814, 118058964, 118063108.
14) 5-Hydroxyconiferaldehyde <=> Sinapoyl aldehyde. 5-Hydroxyconiferaldehyde + S-Adenosyl-L-methionine <=> Sinapoyl aldehyde + S-Adenosyl-L-homocysteine (R06576, EC 2.1.1.68). Catalysed by caffeic acid 3-O-methyltransferase / acetylserotonin O-methyltransferase / flavone 3'-O-methyltransferase: 118037805, 118040848, 118041177, 118041178, 118042464, 118043955, 118043959, 118063366, 118063469, 118063471.
15) Sinapoyl aldehyde <=> Sinapyl alcohol. Sinapyl alcohol + NADP+ <=> Sinapoyl aldehyde + NADPH + H+ (R03918, EC 1.1.1.195). Catalysed by cinnamyl-alcohol dehydrogenase: 118040756, 118040758, 118052663, 118052943, 118055351, 118059168; cinnamyl-alcohol dehydrogenase: 118029499, 118029500, 118029502, 118029503, 118029504, 118029505, 118029506, 118029507, 118035882, 118035884, 118035886, 118035887, 118035890, 118040810, 118040816, 118040820, 118040821, 118040832, 118040850, 118044378, 118045311, 118045312, 118045313, 118045314, 118048576, 118057267, 118061010.

Tocopherol/tocotorienol biosynthesis, homogentisate + phytyl/geranylgeranyl-PP => tocopherol/tocotorienol (module M00112, complete in this genome)
1) Phytyl diphosphate + Homogentisate <=> 2-Methyl-6-phytylquinol. Phytyl diphosphate + Homogentisate <=> 2-Methyl-6-phytylquinol + Diphosphate + CO2 (R07500, EC 2.5.1.115). Catalysed by homogentisate phytyltransferase / homogentisate geranylgeranyltransferase: 118051289, 118051583.
2) 2-Methyl-6-phytylquinol <=> 2,3-Dimethyl-5-phytylquinol. 2-Methyl-6-phytylquinol + S-Adenosyl-L-methionine <=> 2,3-Dimethyl-5-phytylquinol + S-Adenosyl-L-homocysteine (R07501, EC 2.1.1.295). Catalysed by MPBQ/MSBQ methyltransferase: 118049320, 118056626, 118061641.
3) 2,3-Dimethyl-5-phytylquinol <=> gamma-Tocopherol (R07502, EC 5.5.1.24). Catalysed by tocopherol cyclase: 118032790, 118051181, 118053486.
4) gamma-Tocopherol <=> alpha-Tocopherol. S-Adenosyl-L-methionine + gamma-Tocopherol <=> S-Adenosyl-L-homocysteine + alpha-Tocopherol (R07236, EC 2.1.1.95). Catalysed by tocopherol O-methyltransferase: 118053559.
5) From the product of step 1: 2-Methyl-6-phytylquinol <=> delta-Tocopherol (R07503, EC 5.5.1.24). Catalysed by tocopherol cyclase: 118032790, 118051181, 118053486.
6) delta-Tocopherol <=> beta-Tocopherol. delta-Tocopherol + S-Adenosyl-L-methionine <=> beta-Tocopherol + S-Adenosyl-L-homocysteine (R07504, EC 2.1.1.95). Catalysed by tocopherol O-methyltransferase: 118053559.
7) From the substrate of step 1: Geranylgeranyl diphosphate + Homogentisate <=> 6-Geranylgeranyl-2-methylbenzene-1,4-diol. Geranylgeranyl diphosphate + Homogentisate <=> Diphosphate + 6-Geranylgeranyl-2-methylbenzene-1,4-diol + CO2 (R10708, EC 2.5.1.116). Catalysed by homogentisate phytyltransferase / homogentisate geranylgeranyltransferase: 118051289, 118051583.
8) 6-Geranylgeranyl-2-methylbenzene-1,4-diol <=> 6-Geranylgeranyl-2,3-dimethylbenzene-1,4-diol. S-Adenosyl-L-methionine + 6-Geranylgeranyl-2-methylbenzene-1,4-diol <=> S-Adenosyl-L-homocysteine + 6-Geranylgeranyl-2,3-dimethylbenzene-1,4-diol (R10710, EC 2.1.1.295). Catalysed by MPBQ/MSBQ methyltransferase: 118049320, 118056626, 118061641.
9) 6-Geranylgeranyl-2,3-dimethylbenzene-1,4-diol <=> gamma-Tocotrienol. gamma-Tocotrienol <=> 6-Geranylgeranyl-2,3-dimethylbenzene-1,4-diol (R10624, EC 5.5.1.24). Catalysed by tocopherol cyclase: 118032790, 118051181, 118053486.
10) gamma-Tocotrienol <=> alpha-Tocotrienol. S-Adenosyl-L-methionine + gamma-Tocotrienol <=> S-Adenosyl-L-homocysteine + alpha-Tocotrienol (R10491, EC 2.1.1.95). Catalysed by tocopherol O-methyltransferase: 118053559.
11) From the product of step 7: 6-Geranylgeranyl-2-methylbenzene-1,4-diol <=> delta-Tocotrienol. delta-Tocotrienol <=> 6-Geranylgeranyl-2-methylbenzene-1,4-diol (R10623, EC 5.5.1.24). Catalysed by tocopherol cyclase: 118032790, 118051181, 118053486.
12) delta-Tocotrienol <=> beta-Tocotrienol. S-Adenosyl-L-methionine + delta-Tocotrienol <=> S-Adenosyl-L-homocysteine + beta-Tocotrienol (R10492, EC 2.1.1.95). Catalysed by tocopherol O-methyltransferase: 118053559.

Lycopene biosynthesis, geranylgeranyl-PP => lycopene (module M00097, complete in this genome)
1) Geranylgeranyl diphosphate <=> Prephytoene diphosphate. 2 Geranylgeranyl diphosphate <=> Diphosphate + Prephytoene diphosphate (R02065, EC 2.5.1.32). Catalysed by 15-cis-phytoene synthase: 118027896, 118031762, 118049239, 118059309, 118061729.
2) Prephytoene diphosphate <=> 15-cis-Phytoene. Prephytoene diphosphate <=> Diphosphate + 15-cis-Phytoene (R04218, EC 2.5.1.32). Catalysed by 15-cis-phytoene synthase: 118027896, 118031762, 118049239, 118059309, 118061729.
3) 15-cis-Phytoene <=> 15,9'-dicis-Phytofluene. 15-cis-Phytoene + Plastoquinone <=> 15,9'-dicis-Phytofluene + Plastoquinol (R09653, EC 1.3.5.5). Catalysed by 15-cis-phytoene desaturase: 118040701.
4) 15,9'-dicis-Phytofluene <=> 9,15,9'-tricis-zeta-Carotene. 15,9'-dicis-Phytofluene + Plastoquinone <=> 9,15,9'-tricis-zeta-Carotene + Plastoquinol (R09654, EC 1.3.5.5). Catalysed by 15-cis-phytoene desaturase: 118040701.
5) 9,15,9'-tricis-zeta-Carotene <=> 9,9'-dicis-zeta-Carotene (R09655, EC 5.2.1.12). Catalysed by zeta-carotene isomerase: 118040880.
6) 9,9'-dicis-zeta-Carotene <=> 7,9,9'-tricis-Neurosporene. 9,9'-dicis-zeta-Carotene + Quinone <=> 7,9,9'-tricis-Neurosporene + Hydroquinone (R09656, EC 1.3.5.6). Catalysed by zeta-carotene desaturase: 118044066, 118051360, 118056983, 118061421.
7) 7,9,9'-tricis-Neurosporene <=> 7,9,7',9'-tetracis-Lycopene. 7,9,9'-tricis-Neurosporene + Quinone <=> 7,9,7',9'-tetracis-Lycopene + Hydroquinone (R09658, EC 1.3.5.6). Catalysed by zeta-carotene desaturase: 118044066, 118051360, 118056983, 118061421.
8) 7,9,7',9'-tetracis-Lycopene <=> Lycopene (R07512, EC 5.2.1.13). Catalysed by prolycopene isomerase: 118049770.
9) From the product of step 2: 15-cis-Phytoene <=> all-trans-Phytofluene. Reaction R09692. No gene is listed for this step.
10) all-trans-Phytofluene <=> all-trans-zeta-Carotene. all-trans-Phytofluene + Acceptor <=> all-trans-zeta-Carotene + Reduced acceptor (R04787, EC 1.3.5.5). Catalysed by 15-cis-phytoene desaturase: 118040701.
11) all-trans-zeta-Carotene <=> all-trans-Neurosporene. all-trans-zeta-Carotene + Reduced acceptor + Oxygen <=> all-trans-Neurosporene + 2 H2O + Acceptor (R04798, EC 1.3.5.6). Catalysed by zeta-carotene desaturase: 118044066, 118051360, 118056983, 118061421.
12) all-trans-Neurosporene <=> Lycopene. all-trans-Neurosporene + Reduced acceptor + Oxygen <=> Lycopene + Acceptor + 2 H2O (R04800, EC 1.3.5.6). Catalysed by zeta-carotene desaturase: 118044066, 118051360, 118056983, 118061421.

Photorespiration (module M00532, complete in this genome)
1) D-Ribulose 1,5-bisphosphate <=> 2-Phosphoglycolate + 3-Phospho-D-glycerate. D-Ribulose 1,5-bisphosphate + Oxygen <=> 3-Phospho-D-glycerate + 2-Phosphoglycolate (R03140, EC 4.1.1.39). Catalysed by ribulose-bisphosphate carboxylase large chain: 118042595, 118045964, 118058060, rbcL (4178172); ribulose-bisphosphate carboxylase small chain: 118029738, 118051575, 118055981.
2) 2-Phosphoglycolate <=> Glycolate. 2-Phosphoglycolate + H2O <=> Glycolate + Orthophosphate (R01334, EC 3.1.3.18). Catalysed by phosphoglycolate phosphatase: 118036604, 118043152, 118055804.
3) Glycolate + Oxygen <=> Glyoxylate + Hydrogen peroxide (R00475, EC 1.1.3.15). Catalysed by (S)-2-hydroxy-acid oxidase: 118030402, 118038000, 118038001, 118038002, 118038161, 118038335.
4) Hydrogen peroxide <=> Oxygen. 2 Hydrogen peroxide <=> Oxygen + 2 H2O (R00009, EC 1.11.1.6). Catalysed by catalase: 118029955, 118042081, 118061924.
5) From the product of step 3: Glyoxylate + L-Glutamate <=> 2-Oxoglutarate + Glycine. Glycine + 2-Oxoglutarate <=> Glyoxylate + L-Glutamate (R00372, EC 2.6.1.4, 2.6.1.44). Catalysed by alanine-glyoxylate transaminase / (R)-3-amino-2-methylpropionate-pyruvate transaminase: 118035601, 118043619, 118048146; alanine-glyoxylate transaminase / serine-glyoxylate transaminase / serine-pyruvate transaminase: 118033013, 118035180; glutamate--glyoxylate aminotransferase: 118037955, 118045367.
  Alternative to step 5: Glyoxylate => Glycine. L-Alanine + Glyoxylate <=> Pyruvate + Glycine (R00369, EC 2.6.1.44). Catalysed by alanine-glyoxylate transaminase / (R)-3-amino-2-methylpropionate-pyruvate transaminase: 118035601, 118043619, 118048146; alanine-glyoxylate transaminase / serine-glyoxylate transaminase / serine-pyruvate transaminase: 118033013, 118035180; glutamate--glyoxylate aminotransferase: 118037955, 118045367.
6) Glycine <=> L-Serine. 5,10-Methylenetetrahydrofolate + Glycine + H2O <=> Tetrahydrofolate + L-Serine (R00945, EC 2.1.2.1). Catalysed by glycine hydroxymethyltransferase: 118029336, 118030822, 118031297, 118041724, 118042329, 118045124, 118048709, 118055210, 118060215.
7) L-Serine + Glyoxylate <=> Hydroxypyruvate + Glycine (R00588, EC 2.6.1.45). Catalysed by alanine-glyoxylate transaminase / serine-glyoxylate transaminase / serine-pyruvate transaminase: 118033013, 118035180.
8) Hydroxypyruvate <=> D-Glycerate. D-Glycerate + NAD+ <=> Hydroxypyruvate + NADH + H+ (R01388, EC 1.1.1.29, 1.1.1.81). Catalysed by glycerate dehydrogenase: 118040445; glyoxylate/hydroxypyruvate reductase: 118033788, 118038103, 118041265, 118041916, 118042289, 118042290, 118042292. Alternatively: D-Glycerate + NADP+ <=> Hydroxypyruvate + NADPH + H+ (R01392, EC 1.1.1.79, 1.1.1.81). Catalysed by glyoxylate/hydroxypyruvate reductase: 118033788, 118038103, 118041265, 118041916, 118042289, 118042290, 118042292; glyoxylate/succinic semialdehyde reductase: 118031015, 118053011.
9) D-Glycerate <=> 3-Phospho-D-glycerate. ATP + D-Glycerate <=> ADP + 3-Phospho-D-glycerate (R01514, EC 2.7.1.31). Catalysed by D-glycerate 3-kinase: 118037975.
10) From the product of step 7: Glycine <=> Ammonia. Glycine + Tetrahydrofolate + NAD+ <=> 5,10-Methylenetetrahydrofolate + Ammonia + CO2 + NADH + H+ (R01221, EC 1.4.1.27). Catalysed by glycine cleavage system P protein (glycine dehydrogenase): 118030795; dihydrolipoyl dehydrogenase: 118046482, 118062423, 118062478; glycine cleavage system T protein (aminomethyltransferase): 118059257, 118061376; glycine cleavage system H protein: 118028308, 118039289, 118051758, 118060635.

Valine/isoleucine biosynthesis, pyruvate => valine / 2-oxobutanoate => isoleucine (module M00019, complete in this genome)
1) Pyruvate <=> (S)-2-Acetolactate. (S)-2-Acetolactate + CO2 <=> 2 Pyruvate (R00226, EC 2.2.1.6). Catalysed by acetolactate synthase I/II/III large subunit: 118044670, 118057405; acetolactate synthase I/III small subunit: 118043135, 118055798, 118059612.
2) (S)-2-Acetolactate <=> 3-Hydroxy-3-methyl-2-oxobutanoic acid (R05071, EC 1.1.1.86). Catalysed by ketol-acid reductoisomerase: 118031344, 118047303, 118056563.
3) 3-Hydroxy-3-methyl-2-oxobutanoic acid <=> (R)-2,3-Dihydroxy-3-methylbutanoate. (R)-2,3-Dihydroxy-3-methylbutanoate + NADP+ <=> 3-Hydroxy-3-methyl-2-oxobutanoic acid + NADPH + H+ (R04440, EC 1.1.1.86). Catalysed by ketol-acid reductoisomerase: 118031344, 118047303, 118056563.
  Alternative to steps 2-3: (S)-2-Acetolactate => (R)-2,3-Dihydroxy-3-methylbutanoate. (R)-2,3-Dihydroxy-3-methylbutanoate + NADP+ <=> (S)-2-Acetolactate + NADPH + H+ (R04439, EC 1.1.1.86). Catalysed by ketol-acid reductoisomerase: 118031344, 118047303, 118056563.
4) (R)-2,3-Dihydroxy-3-methylbutanoate <=> 3-Methyl-2-oxobutanoic acid. (R)-2,3-Dihydroxy-3-methylbutanoate <=> 3-Methyl-2-oxobutanoic acid + H2O (R04441, EC 4.2.1.9). Catalysed by dihydroxy-acid dehydratase: 118054542, 118061432.
5) 3-Methyl-2-oxobutanoic acid <=> L-Valine. L-Valine + 2-Oxoglutarate <=> 3-Methyl-2-oxobutanoic acid + L-Glutamate (R01214, EC 2.6.1.42). Catalysed by branched-chain amino acid aminotransferase: 118031393, 118048628, 118059055, 118063362.
6) New starting compound: 2-Oxobutanoate <=> (S)-2-Aceto-2-hydroxybutanoate. Pyruvate + 2-Oxobutanoate <=> (S)-2-Aceto-2-hydroxybutanoate + CO2 (R08648, EC 2.2.1.6). Catalysed by acetolactate synthase I/II/III large subunit: 118044670, 118057405; acetolactate synthase I/III small subunit: 118043135, 118055798, 118059612.
7) (S)-2-Aceto-2-hydroxybutanoate <=> (R)-3-Hydroxy-3-methyl-2-oxopentanoate (R05069, EC 1.1.1.86). Catalysed by ketol-acid reductoisomerase: 118031344, 118047303, 118056563.
8) (R)-3-Hydroxy-3-methyl-2-oxopentanoate <=> (R)-2,3-Dihydroxy-3-methylpentanoate. (R)-2,3-Dihydroxy-3-methylpentanoate + NADP+ <=> (R)-3-Hydroxy-3-methyl-2-oxopentanoate + NADPH + H+ (R05068, EC 1.1.1.86). Catalysed by ketol-acid reductoisomerase: 118031344, 118047303, 118056563.
9) (R)-2,3-Dihydroxy-3-methylpentanoate <=> (S)-3-Methyl-2-oxopentanoic acid. (R)-2,3-Dihydroxy-3-methylpentanoate <=> (S)-3-Methyl-2-oxopentanoic acid + H2O (R05070, EC 4.2.1.9). Catalysed by dihydroxy-acid dehydratase: 118054542, 118061432.
10) (S)-3-Methyl-2-oxopentanoic acid <=> L-Isoleucine. L-Isoleucine + 2-Oxoglutarate <=> (S)-3-Methyl-2-oxopentanoic acid + L-Glutamate (R02199, EC 2.6.1.42). Catalysed by branched-chain amino acid aminotransferase: 118031393, 118048628, 118059055, 118063362.

Histidine biosynthesis, PRPP => histidine (module M00026, complete in this genome)
1) 5-Phospho-alpha-D-ribose 1-diphosphate <=> 1-(5-Phospho-D-ribosyl)-ATP. 1-(5-Phospho-D-ribosyl)-ATP + Diphosphate <=> ATP + 5-Phospho-alpha-D-ribose 1-diphosphate (R01071, EC 2.4.2.17). Catalysed by ATP phosphoribosyltransferase: 118028875, 118038831.
2) 1-(5-Phospho-D-ribosyl)-ATP <=> Phosphoribosyl-AMP. 1-(5-Phospho-D-ribosyl)-ATP + H2O <=> Phosphoribosyl-AMP + Diphosphate (R04035, EC 3.6.1.31). Catalysed by phosphoribosyl-AMP cyclohydrolase / phosphoribosyl-ATP pyrophosphohydrolase: 118043396.
3) Phosphoribosyl-AMP <=> 5-(5-Phospho-D-ribosylaminoformimino)-1-(5-phosphoribosyl)-imidazole-4-carboxamide. Phosphoribosyl-AMP + H2O <=> 5-(5-Phospho-D-ribosylaminoformimino)-1-(5-phosphoribosyl)-imidazole-4-carboxamide (R04037, EC 3.5.4.19). Catalysed by phosphoribosyl-AMP cyclohydrolase / phosphoribosyl-ATP pyrophosphohydrolase: 118043396.
4) 5-(5-Phospho-D-ribosylaminoformimino)-1-(5-phosphoribosyl)-imidazole-4-carboxamide <=> N-(5'-Phospho-D-1'-ribulosylformimino)-5-amino-1-(5''-phospho-D-ribosyl)-4-imidazolecarboxamide (R04640, EC 5.3.1.16). Catalysed by phosphoribosylformimino-5-aminoimidazole carboxamide ribotide isomerase: 118039626, 118049170.
5) N-(5'-Phospho-D-1'-ribulosylformimino)-5-amino-1-(5''-phospho-D-ribosyl)-4-imidazolecarboxamide <=> D-erythro-1-(Imidazol-4-yl)glycerol 3-phosphate. N-(5'-Phospho-D-1'-ribulosylformimino)-5-amino-1-(5''-phospho-D-ribosyl)-4-imidazolecarboxamide + L-Glutamine <=> D-erythro-1-(Imidazol-4-yl)glycerol 3-phosphate + 1-(5'-Phosphoribosyl)-5-amino-4-imidazolecarboxamide + L-Glutamate (R04558, EC 4.3.2.10). Catalysed by imidazole glycerol-phosphate synthase: 118027689, 118047050.
6) D-erythro-1-(Imidazol-4-yl)glycerol 3-phosphate <=> 3-(Imidazol-4-yl)-2-oxopropyl phosphate. D-erythro-1-(Imidazol-4-yl)glycerol 3-phosphate <=> 3-(Imidazol-4-yl)-2-oxopropyl phosphate + H2O (R03457, EC 4.2.1.19). Catalysed by imidazoleglycerol-phosphate dehydratase: 118046593, 118056015.
7) 3-(Imidazol-4-yl)-2-oxopropyl phosphate <=> L-Histidinol phosphate. L-Histidinol phosphate + 2-Oxoglutarate <=> 3-(Imidazol-4-yl)-2-oxopropyl phosphate + L-Glutamate (R03243, EC 2.6.1.9). Catalysed by histidinol-phosphate aminotransferase: 118035524.
8) L-Histidinol phosphate <=> L-Histidinol. L-Histidinol phosphate + H2O <=> L-Histidinol + Orthophosphate (R03013, EC 3.1.3.15). Catalysed by inositol-phosphate phosphatase / L-galactose 1-phosphate phosphatase / histidinol-phosphatase: 118058937.
9) L-Histidinol <=> L-Histidinal. L-Histidinol + NAD+ <=> L-Histidinal + NADH + H+ (R03012, EC 1.1.1.23). Catalysed by histidinol dehydrogenase: 118029483, 118035898.
10) L-Histidinal <=> L-Histidine. L-Histidinal + H2O + NAD+ <=> L-Histidine + NADH + H+ (R01163, EC 1.1.1.23). Catalysed by histidinol dehydrogenase: 118029483, 118035898.

Heme biosynthesis, plants and bacteria, glutamate => heme (module M00121, complete in this genome)
1) L-Glutamate <=> L-Glutamyl-tRNA(Glu). tRNA(Glu) + L-Glutamate + ATP <=> L-Glutamyl-tRNA(Glu) + Diphosphate + AMP (R05578, EC 6.1.1.17). Catalysed by glutamyl-tRNA synthetase: 118032275, 118052848, 118060859.
2) L-Glutamyl-tRNA(Glu) <=> (S)-4-Amino-5-oxopentanoate. L-Glutamyl-tRNA(Glu) + NADPH + H+ <=> (S)-4-Amino-5-oxopentanoate + tRNA(Glu) + NADP+ (R04109, EC 1.2.1.70). Catalysed by glutamyl-tRNA reductase: 118031533, 118048607, 118051818.
3) (S)-4-Amino-5-oxopentanoate <=> 5-Aminolevulinate. 5-Aminolevulinate <=> (S)-4-Amino-5-oxopentanoate (R02272, EC 5.4.3.8). Catalysed by glutamate-1-semialdehyde 2,1-aminomutase: 118057528.
4) 5-Aminolevulinate <=> Porphobilinogen. 2 5-Aminolevulinate <=> Porphobilinogen + 2 H2O (R00036, EC 4.2.1.24). Catalysed by porphobilinogen synthase: 118048202.
5) Porphobilinogen <=> Hydroxymethylbilane. 4 Porphobilinogen + H2O <=> Hydroxymethylbilane + 4 Ammonia (R00084, EC 2.5.1.61). Catalysed by hydroxymethylbilane synthase: 118038655, 118049726.
6) Hydroxymethylbilane <=> Uroporphyrinogen III. Hydroxymethylbilane <=> Uroporphyrinogen III + H2O (R03165, EC 4.2.1.75). Catalysed by uroporphyrinogen-III synthase: 118034207.
7) Uroporphyrinogen III <=> Coproporphyrinogen III. Uroporphyrinogen III <=> Coproporphyrinogen III + 4 CO2 (R03197, EC 4.1.1.37). Catalysed by uroporphyrinogen decarboxylase: 118042921, 118043390.
8) Coproporphyrinogen III <=> Protoporphyrinogen IX. Coproporphyrinogen III + Oxygen <=> Protoporphyrinogen IX + 2 CO2 + 2 H2O (R03220, EC 1.3.3.3). Catalysed by coproporphyrinogen III oxidase: 118035851.
